One subsystem of SRR9220356.asm1 (Gibbons-Lab/2021_microbiome_course_data), a genome-scale metabolic model of an organism or community that the file does not name: 19 reactions and 43 genes.
The model file names no subsystems; reactions are grouped by the subsystem or pathway that their identifiers have in BiGG, VMH, KEGG or MetaCyc, so a group may be only a fragment of its pathway.

reaction | equation | compartment | EC | gene rule | PMID
AADb | Acetate + ATP <=> Acetyl-adenylate + Diphosphate | cytosol | - | k141_51_65 | -
AADa | Acetyl-adenylate + CoA <=> Acetyl-CoA + AMP | cytosol | - | k141_51_65 | -
Acetaldehyde dehydrogenase (acetylating) | Acetaldehyde + CoA + NAD+ <=> Acetyl-CoA + H+ + NADH | cytosol | 1.2.1.10 | k141_100_9 or k141_115_141 or k141_87_74 or k141_98_814 | -
Phosphotransacetylase | Acetyl-CoA + Phosphate <=> Acetyl phosphate + CoA | cytosol | 2.3.1.8 | k141_55_59 or k141_87_77 or k141_87_82 | -
Acetate kinase | Acetate + ATP <=> Acetyl phosphate + ADP | cytosol | 2.7.2.1, 2.7.2.15 | k141_100_123 or k141_55_60 or k141_95_344 | -
2-alpha-Hydroxyethylthiamine diphosphate lipoamide | Hydroxy ethyl Thiamin diphosphate + Lipoamide <=> S-Acetyldihydrolipoamide + Thiamine diphosphate | cytosol | - | k141_111_200 | -
Acetyl-CoA synthetase | Acetate + ATP + CoA => Acetyl-CoA + AMP + Diphosphate | cytosol | 6.2.1.1 | k141_51_65 or k141_87_191 | -
Alcohol dehydrogenase (L-lactaldehyde) | L-Lactaldehyde + NAD+ <=> H+ + Methylglyoxal + NADH | cytosol | 1.1.1.21, 1.1.1.6, 1.1.1.78 | k141_115_136 or k141_115_84 | -
Aldose reductase (acetol) | Acetol cytosol + H+ + NADPH => (S)-Propane-1,2-diol + NADP+ | cytosol | - | k141_100_10 or k141_98_814 | -
(S)-Malate:(acceptor) oxidoreductase | FAD + L-Malate => FADH2 + Oxaloacetate | cytosol | 1.1.5.4 | k141_68_23 | -
Oxaloacetate decarboxylase | H+ + Oxaloacetate => CO2 + Pyruvate | cytosol | 1.1.1.38, 1.1.1.40, 4.1.1.3 | k141_87_82 or k141_95_345 | -
D-lactate dehydrogenase | D-Lactate + NAD+ <=> H+ + NADH + Pyruvate | cytosol | 1.1.1.28 | k141_102_40 or k141_68_98 or k141_98_998 | -
Pyruvate formate lyase | CoA + Pyruvate => Acetyl-CoA + Formate | cytosol | 2.3.1.54 | k141_59_19 or k141_87_186 or k141_98_369 or (k141_100_122 and k141_98_368) or (k141_59_18 and k141_59_19) or (k141_59_19 and k141_98_286) or (k141_87_186 and k141_98_368) or (k141_98_285 and k141_98_286) or (k141_98_368 and k141_98_369) or (k141_87_186 and k141_98_368 and k141_98_369) | -
Pyruvate flavodoxin oxidoreductase | CoA + Flavodoxin (oxidized) - obsolete + H+ + Pyruvate => Acetyl-CoA + CO2 + Flavodoxin (reduced) - obsolete | cytosol | 1.2.7.-, 1.2.7.1 | (k141_64_73 and k141_98_995) or (k141_98_157 and k141_98_995) | -
D-Lactaldehyde NAD+ oxidoreductase (glutathione-formylating) | Reduced glutathione + D-Lactaldehyde + NAD+ <=> H+ + (R)-S-Lactoylglutathione + NADH | cytosol | - | k141_115_136 | -
L LACD | 2 Ferricytochrome c C42H52FeN8O6S2 + L-Lactate => 2 Ferrocytochrome c C42H53FeN8O6S2 + Pyruvate | cytosol | - | k141_48_67 | -
Sodium transport out via ABC system | ATP [cytosol] + H2O [cytosol] + Sodium [cytosol] => ADP [cytosol] + H+ [cytosol] + Sodium [extracellular space] + Phosphate [cytosol] | several | 3.6.3.15, 3.6.3.7 | k141_39_37 | -
Alcohol dehydrogenase  reverse rxn  acetaldehyde   ethanol | Acetaldehyde + H+ + NADH <=> Ethanol + NAD+ | cytosol | 1.1.1.1, 1.1.1.71 | k141_100_243 or k141_115_136 or k141_115_160 or k141_48_52 or k141_51_101 or k141_82_9 or k141_87_152 or k141_98_181 | -
Alcohol dehydrogenase (ethanol) | Ethanol + NAD+ <=> Acetaldehyde + H+ + NADH | cytosol | 1.1.1.1, 1.1.1.71 | k141_115_136 or k141_48_52 or k141_82_9 or k141_87_72 or k141_98_149 or k141_98_814 | -

Genes: k141_51_65, k141_100_9, k141_115_141, k141_87_74, k141_98_814, k141_100_123, k141_55_60, k141_95_344, k141_111_200, k141_87_191, k141_115_136, k141_115_84, k141_100_243, k141_115_160, k141_48_52, k141_51_101, k141_82_9, k141_87_152, k141_98_181, k141_87_72, k141_98_149, k141_100_10, k141_68_23, k141_102_40, k141_68_98, k141_98_998, k141_48_67, k141_39_37, k141_87_82, k141_95_345, k141_59_19, k141_87_186, k141_98_369, k141_100_122, k141_98_368, k141_59_18, k141_98_286, k141_98_285, k141_64_73, k141_98_995, k141_98_157, k141_55_59, k141_87_77

Subsystem: Pyruvate metabolism